Histidine metabolism - Bifidobacterium animalis subsp. lactis DSM 10140
KEGG pathway blt00340
Organism: Bifidobacterium animalis subsp. lactis DSM 10140 (Prokaryotes > Bacteria > Actinomycetota > Bifidobacterium)
The steps and any description are KEGG's general ones. This genome's genes are matched to them by orthology.
Class: Metabolism > Amino acid metabolism

[Histidine biosynthesis, PRPP => histidine (module M00026, partly present)]
(1) 5-Phospho-alpha-D-ribose 1-diphosphate <=> 1-(5-Phospho-D-ribosyl)-ATP. 1-(5-Phospho-D-ribosyl)-ATP + Diphosphate <=> ATP + 5-Phospho-alpha-D-ribose 1-diphosphate (R01071, EC 2.4.2.17). Catalysed by ATP phosphoribosyltransferase: hisG (Balat_0793).
(2) 1-(5-Phospho-D-ribosyl)-ATP => Phosphoribosyl-AMP. 1-(5-Phospho-D-ribosyl)-ATP + H2O <=> Phosphoribosyl-AMP + Diphosphate (R04035, EC 3.6.1.31). Catalysed by phosphoribosyl-ATP pyrophosphohydrolase: hisE (Balat_0792).
(3) Phosphoribosyl-AMP => 5-(5-Phospho-D-ribosylaminoformimino)-1-(5-phosphoribosyl)-imidazole-4-carboxamide. Phosphoribosyl-AMP + H2O <=> 5-(5-Phospho-D-ribosylaminoformimino)-1-(5-phosphoribosyl)-imidazole-4-carboxamide (R04037, EC 3.5.4.19). Catalysed by phosphoribosyl-AMP cyclohydrolase: hisI (Balat_0783).
(4) 5-(5-Phospho-D-ribosylaminoformimino)-1-(5-phosphoribosyl)-imidazole-4-carboxamide <=> N-(5'-Phospho-D-1'-ribulosylformimino)-5-amino-1-(5''-phospho-D-ribosyl)-4-imidazolecarboxamide (R04640, EC 5.3.1.16). Catalysed by phosphoribosyl isomerase A: Balat_1220.
(5) N-(5'-Phospho-D-1'-ribulosylformimino)-5-amino-1-(5''-phospho-D-ribosyl)-4-imidazolecarboxamide => D-erythro-1-(Imidazol-4-yl)glycerol 3-phosphate. N-(5'-Phospho-D-1'-ribulosylformimino)-5-amino-1-(5''-phospho-D-ribosyl)-4-imidazolecarboxamide + L-Glutamine <=> D-erythro-1-(Imidazol-4-yl)glycerol 3-phosphate + 1-(5'-Phosphoribosyl)-5-amino-4-imidazolecarboxamide + L-Glutamate (R04558, EC 4.3.2.10). Catalysed by imidazole glycerol-phosphate synthase subunit HisF: Balat_0782; imidazole glycerol-phosphate synthase subunit HisH: hisH (Balat_1221).
(6) D-erythro-1-(Imidazol-4-yl)glycerol 3-phosphate => 3-(Imidazol-4-yl)-2-oxopropyl phosphate. D-erythro-1-(Imidazol-4-yl)glycerol 3-phosphate <=> 3-(Imidazol-4-yl)-2-oxopropyl phosphate + H2O (R03457, EC 4.2.1.19). Catalysed by imidazoleglycerol-phosphate dehydratase: Balat_1223.
(7) 3-(Imidazol-4-yl)-2-oxopropyl phosphate <=> L-Histidinol phosphate. L-Histidinol phosphate + 2-Oxoglutarate <=> 3-(Imidazol-4-yl)-2-oxopropyl phosphate + L-Glutamate (R03243, EC 2.6.1.9). Catalysed by histidinol-phosphate aminotransferase: Balat_1224.
(8) L-Histidinol phosphate => L-Histidinol. Reaction R03013. No gene is listed for this step.
(9) L-Histidinol => L-Histidinal. L-Histidinol + NAD+ <=> L-Histidinal + NADH + H+ (R03012, EC 1.1.1.23). Catalysed by histidinol dehydrogenase: hisD (Balat_1225).
(10) L-Histidinal => L-Histidine. L-Histidinal + H2O + NAD+ <=> L-Histidine + NADH + H+ (R01163, EC 1.1.1.23). Catalysed by histidinol dehydrogenase: hisD.

[Further reactions]
- L-Glutamate + L-Cysteine => gamma-L-Glutamyl-L-cysteine. ATP + L-Glutamate + L-Cysteine <=> ADP + Orthophosphate + gamma-L-Glutamyl-L-cysteine (R00894, EC 6.3.2.2). Catalysed by glutamate---cysteine ligase: Balat_1309.
- gamma-L-Glutamyl-S-(hercyn-2-yl)-L-cysteine S-oxide => S-(Hercyn-2-yl)-L-cysteine S-oxide. gamma-L-Glutamyl-S-(hercyn-2-yl)-L-cysteine S-oxide + H2O <=> S-(Hercyn-2-yl)-L-cysteine S-oxide + L-Glutamate (R11021, EC 3.5.1.118). Catalysed by gamma-glutamyl hercynylcysteine S-oxide hydrolase: Balat_1534.
